De Novo Triacylglycerol Biosynthesis TG(21:0/a-21:0/i-24:0) (SMP0109668, PW110711)

Organism: Bos taurus
Category: Metabolic

Reactions:
1. NADH + Dihydroxyacetone phosphate + Hydrogen Ion => NAD + Glycerol 3-phosphate; enzyme: Glycerol-3-phosphate dehydrogenase [NAD(+)], cytoplasmic (GPD1)
2. Heneicosanoyl-CoA + Glycerol 3-phosphate => Coenzyme A + LPA(21:0/0:0); enzyme: Dihydroxyacetone phosphate acyltransferase (GNPAT)
3. Transport: LPA(21:0/0:0) [Mitochondrial Outer Membrane] => LPA(21:0/0:0) [Endoplasmic Reticulum Membrane]
4. Anteisoheneicosanoyl-CoA + LPA(21:0/0:0) => Coenzyme A + PA(21:0/a-21:0); enzyme: 1-acyl-sn-glycerol-3-phosphate acyltransferase alpha (AGPAT1)
5. PA(21:0/a-21:0) + Water => DG(21:0/a-21:0/0:0) + Phosphate; enzyme: Lipin 1 (LPIN1)
6. Isotetracosanoyl-CoA + DG(21:0/a-21:0/0:0) => Coenzyme A + TG(21:0/a-21:0/i-24:0); enzyme: Diacylglycerol O-acyltransferase 1 (DGAT1)

Linked pathways:
Glycolysis via Dihydroxyacetone phosphate

Proteins:
Glycerol-3-phosphate dehydrogenase [NAD(+)], cytoplasmic (GPD1, Q5EA88); Dihydroxyacetone phosphate acyltransferase (GNPAT, A4IF87); Lipin 1 (LPIN1, E1BPE8); Diacylglycerol O-acyltransferase 1 (DGAT1, Q8MK44); 1-acyl-sn-glycerol-3-phosphate acyltransferase alpha (AGPAT1, Q95JH2)

Metabolites:
Anteisoheneicosanoyl-CoA; Coenzyme A; DG(21:0/a-21:0/0:0); Dihydroxyacetone phosphate; Glycerol 3-phosphate; Heneicosanoyl-CoA; Hydrogen Ion; Isotetracosanoyl-CoA; LPA(21:0/0:0); NAD; NADH; PA(21:0/a-21:0); Phosphate; TG(21:0/a-21:0/i-24:0); Water

Description:
A triglyceride (TG, triacylglycerol, TAG, or triacylglyceride) is an ester derived from glycerol and three fatty acids. Triglycerides are the main constituents of body fat in humans and other animals, as well as vegetable fat. They are also present in the blood to enable the bidirectional transference of adipose fat and blood glucose from the liver, and are a major component of human skin oils (Wikipedia). De novo biosynthesis of triglycerides is also known as the phosphatidic acid pathway, and it is mainly associated with the liver and adipose tissue. All membrane-localized enzymes are coloured dark green in the image. First, dihydroxyacetone phosphate (or glycerone phosphate) from glycolysis is used by the cytosolic enzyme glycerol-3-phosphate dehydrogenase [NAD(+)] to synthesize sn-glycerol 3-phosphate. Second, the mitochondrial outer membrane enzyme glycerol-3-phosphate acyltransferase esterifies an acyl-group to the sn-1 position of sn-glycerol 3-phosphate to form 1-acyl-sn-glycerol 3-phosphate (lysophosphatidic acid or LPA). The next three steps are localized to the endoplasmic reticulum membrane. The enzyme 1-acyl-sn-glycerol-3-phosphate acyltransferase converts LPA into phosphatidic acid (1,2-diacyl-sn-glycerol 3-phosphate) by esterifying an acyl-group to the sn-2 position of the glycerol backbone. Next, magnesium-dependent phosphatidate phosphatase catalyzes the conversion of phosphatidic acid into diacylglycerol. Last, the enzyme diacylglycerol O-acyltransferase synthesizes triacylglycerol from diacylglycerol and a fatty acyl-CoA.